One subsystem of Path2Models BMID000000142566, a genome-scale metabolic model of Riemerella anatipestifer (strain RA-GD): 10 reactions and 8 genes.
The model assigns no subsystems; reactions are grouped by the KEGG pathway of their KEGG reaction, so a group may be only a fragment of its pathway. Arrows are two-way because the pipeline did not curate directions.

reaction | equation | compartment | EC | gene rule | PMID
L-Phenylalanine:2-oxoglutarate aminotransferase | 2-oxoglutarate + L-phenylalanine <-> keto-phenylpyruvate + L-glutamate | intracellular | 2.6.1.1, 2.6.1.24, 2.6.1.42, 2.6.1.5, 2.6.1.57, 2.6.1.58, 2.6.1.60, 2.6.1.7, 2.6.1.9 | RIA_0031 or RIA_1101 or RIA_1567 | -
Phenylpyruvate:oxygen oxidoreductase (hydroxylating,decarboxylating) | CO(2) + (2-hydroxyphenyl)acetate <-> keto-phenylpyruvate + dioxygen | intracellular | 1.13.11.27 | RIA_1588 | -
L-Phenylalanine:oxygen 2-oxidoreductase (decarboxylating) | dioxygen + L-phenylalanine <-> CO(2) + 2-phenylacetamide | intracellular | 1.11.1.21, 1.11.1.7 | RIA_0830 | -
phenylacetyl-CoA:oxygen oxidoreductase (1,2-epoxidizing) | H2O + 2-(1,2-epoxy-1,2-dihydrophenyl)acetyl-CoA + NADP(+) <-> H(+) + dioxygen + phenylacetyl-CoA(4-) + NADPH | intracellular | 1.14.13.149 | RIA_1835 | -
L-Phenylalanine:oxygen oxidoreductase (deaminating) | H2O + dioxygen + L-phenylalanine <-> NH4(+) + keto-phenylpyruvate + hydrogen peroxide | intracellular | 1.4.3.2 | RIA_0031 or RIA_1101 or RIA_1567 | -
L-phenylalanine:NAD+ oxidoreductase (deaminating) | H2O + NAD(+) + L-phenylalanine <-> H(+) + NADH(2-) + NH4(+) + keto-phenylpyruvate | intracellular | 1.4.1.20, 1.4.1.9 | RIA_0031 or RIA_1101 or RIA_1567 | -
(S)-3-hydroxyacyl-CoA:NAD+ oxidoreductase | H(+) + NADH(2-) + 3-oxoadipyl-CoA(5-) <-> 3-hydroxyadipyl-CoA + NAD(+) | intracellular | 1.1.1.157, 1.1.1.35 | RIA_2041 | -
L-phenylalanine:pyruvate aminotransferase | pyruvate + L-phenylalanine <-> keto-phenylpyruvate + L-alanine zwitterion | intracellular | 2.6.1.58 | RIA_0031 or RIA_1101 or RIA_1567 | -
2-(1,2-epoxy-1,2-dihydrophenyl)acetyl-CoA isomerase | oxepin-CoA <-> 2-(1,2-epoxy-1,2-dihydrophenyl)acetyl-CoA | intracellular | 5.3.3.18 | RIA_0674 | -
R09839 | CoA + 3-oxo-5,6-dehydrosuberyl-CoA <-> acetyl-CoA(4-) + 2,3-didehydroadipoyl-CoA | intracellular | - | RIA_0674 | -

Genes: RIA_1588, RIA_0031, RIA_1101, RIA_1567, RIA_0830, RIA_1835, RIA_0674, RIA_2041

Subsystem: Phenylalanine metabolism